# beta-Alanine metabolism - Ectopseudomonas mendocina NK-01
KEGG pathway pmk00410
Organism: Ectopseudomonas mendocina NK-01 (Prokaryotes > Bacteria > other Gammaproteobacteria > Ectopseudomonas)
The steps and any description are KEGG's general ones. This genome's genes are matched to them by orthology.
Class: Metabolism > Metabolism of other amino acids

## Reactions
Propanoyl-CoA <=> Propenoyl-CoA. Electron-transferring flavoprotein + Propanoyl-CoA <=> Reduced electron-transferring flavoprotein + Propenoyl-CoA (R04432, EC 1.3.8.1). Catalysed by butyryl-CoA dehydrogenase: MDS_2682.
Propenoyl-CoA <=> 3-Hydroxypropionyl-CoA. 3-Hydroxypropionyl-CoA <=> Propenoyl-CoA + H2O (R03045, EC 4.2.1.17). Catalysed by enoyl-CoA hydratase: MDS_2861; 3-hydroxyacyl-CoA dehydrogenase / enoyl-CoA hydratase / 3-hydroxybutyryl-CoA epimerase: MDS_2116; 3-hydroxyacyl-CoA dehydrogenase / enoyl-CoA hydratase / 3-hydroxybutyryl-CoA epimerase / enoyl-CoA isomerase: MDS_1633.
3-Oxopropanoate => Acetyl-CoA. 3-Oxopropanoate + CoA + NAD+ <=> Acetyl-CoA + CO2 + NADH + H+ (R00705, EC 1.2.1.18, 1.2.1.27). Catalysed by malonate-semialdehyde dehydrogenase (acetylating) / methylmalonate-semialdehyde dehydrogenase: MDS_1433, MDS_4000.
3-Oxopropanoate => Acetyl-CoA. 3-Oxopropanoate + CoA + NADP+ <=> Acetyl-CoA + CO2 + NADPH + H+ (R00706, EC 1.2.1.18). Catalysed by malonate-semialdehyde dehydrogenase (acetylating) / methylmalonate-semialdehyde dehydrogenase: MDS_1433, MDS_4000.
3-Oxopropanoate <=> beta-Alanine. L-Alanine + 3-Oxopropanoate <=> Pyruvate + beta-Alanine (R00907, EC 2.6.1.18). Catalysed by beta-alanine--pyruvate transaminase: MDS_4001.
beta-Alanine => Pantothenate. ATP + (R)-Pantoate + beta-Alanine <=> AMP + Diphosphate + Pantothenate (R02473, EC 6.3.2.1). Catalysed by pantoate--beta-alanine ligase: MDS_3897.
